One subsystem of filtered-Reactions.tbl (DriesClose/Validation-PaRMMoSaHN), a genome-scale metabolic model of an organism or community that the file does not name: 15 reactions and 3 genes.

1. ATP:2'-deoxy-5-hydroxymethylcytidine-5'-diphosphate phosphotransferase, EC 2.7.4.6
   ATP + 2'-Deoxy-5-hydroxymethylcytidine-5'-diphosphate <=> ADP + 2'-Deoxy-5-hydroxymethylcytidine-5'-triphosphate  (cytosol)
   Genes: EGBHEG_24165

2. ATP:UDP phosphotransferase, EC 2.7.4.6
   ATP + UDP <=> ADP + UTP  (cytosol)
   Genes: EGBHEG_24165

3. ATP:GDP phosphotransferase, EC 2.7.4.6
   ATP + GDP <=> ADP + GTP  (cytosol)
   Genes: EGBHEG_24165

4. ATP:nucleoside-diphosphate phosphotransferase, EC 2.7.4.6
   ATP + NDP <=> ADP + NTP  (cytosol)
   Genes: EGBHEG_24165

5. ATP:GTP 3'-diphosphotransferase, EC 2.7.6.5
   ATP + GTP => 2 H+ + AMP + Guanosine 5'-triphosphate,3'-diphosphate  (cytosol)
   Genes: EGBHEG_08145 or EGBHEG_21600

6. ATP:CDP phosphotransferase, EC 2.7.4.6
   ATP + CDP <=> ADP + CTP  (cytosol)
   Genes: EGBHEG_24165

7. ATP:IDP phosphotransferase, EC 2.7.4.6
   ATP + IDP <=> ADP + ITP  (cytosol)
   Genes: EGBHEG_24165

8. ATP:dADP phosphotransferase, EC 2.7.4.6
   ATP + dADP <=> ADP + dATP  (cytosol)
   Genes: EGBHEG_24165

9. ATP:dGDP phosphotransferase, EC 2.7.4.6
   ATP + dGDP <=> ADP + dGTP  (cytosol)
   Genes: EGBHEG_24165

10. ATP:dTDP phosphotransferase, EC 2.7.4.6
   ATP + dTDP <=> ADP + TTP  (cytosol)
   Genes: EGBHEG_24165

11. ATP:dCDP phosphotransferase, EC 2.7.4.6
   ATP + dCDP <=> ADP + dCTP  (cytosol)
   Genes: EGBHEG_24165

12. ATP:dUDP phosphotransferase, EC 2.7.4.6
   ATP + dUDP <=> ADP + dUTP  (cytosol)
   Genes: EGBHEG_24165

13. ATP:dIDP phosphotransferase, EC 2.7.4.6
   ATP + dIDP <=> ADP + dITP  (cytosol)
   Genes: EGBHEG_24165

14. GDP diphosphokinase, EC 2.7.6.5
   ATP + GDP => 2 H+ + AMP + Guanosine 3',5'-bis(diphosphate)  (cytosol)
   Genes: EGBHEG_08145 or EGBHEG_21600

15. guanosine-3',5'-bis(diphosphate) 3'-diphosphohydrolase, EC 3.1.7.2
   H2O + Guanosine 3',5'-bis(diphosphate) => PPi + GDP  (cytosol)
   Genes: EGBHEG_21600

Subsystem: ppGpp biosynthesis